Nostoc-punctiforme (paromita98/RECONSTRUCTION-OF-GENOME-SCALE-METABOLIC-MODEL): ferulate and sinapate biosynthesis
Organism: Nostoc punctiforme
4 reactions and 1 gene.

1. Coniferyl aldehyde:NAD oxidoreductase, EC 1.2.1.68
   H2O + NAD + Ferulaldehyde → 2 H+ + NADH + Ferulate  (cytosol)
   Genes: NC_010628_1_981439_982725
   KEGG R05700; MetaNetX MNXR96813

2. Coniferyl aldehyde:NADP oxidoreductase, EC 1.2.1.68
   H2O + NADP + Ferulaldehyde → 2 H+ + NADPH + Ferulate  (cytosol)
   Genes: NC_010628_1_981439_982725
   KEGG R05701; MetaNetX MNXR109771

3. sinapoyl aldehyde:NAD oxidoreductase, EC 1.2.1.68
   H2O + NAD + Sinapaldehyde → 2 H+ + NADH + Sinapate  (cytosol)
   Genes: NC_010628_1_981439_982725
   KEGG R07441; MetaNetX MNXR111076

4. sinapoyl aldehyde:NADP oxidoreductase, EC 1.2.1.68
   H2O + NADP + Sinapaldehyde ⇌ 2 H+ + NADPH + Sinapate  (cytosol)
   Genes: NC_010628_1_981439_982725
   KEGG R07442; MetaNetX MNXR111077